A KEGG organism pathway
Organism: Nguyenibacter sp. L1 (Prokaryotes > Bacteria > Alphaproteobacteria > Nguyenibacter)
Projected from a reference pathway through KEGG orthologs, so not all of it need apply to this organism.

[Reaction sequence 1]
1. Acetyl-[acyl-carrier protein] + Malonyl-[acyl-carrier protein] => Acetoacetyl-[acp]. Acetyl-[acyl-carrier protein] + Malonyl-[acyl-carrier protein] <=> Acetoacetyl-[acp] + CO2 + Acyl-carrier protein (R04355, EC 2.3.1.179). Catalysed by 3-oxoacyl-[acyl-carrier-protein] synthase II: fabF (QN315_18970).
2. Acetoacetyl-[acp] => (3R)-3-Hydroxybutanoyl-[acyl-carrier protein]. (3R)-3-Hydroxybutanoyl-[acyl-carrier protein] + NADP+ <=> Acetoacetyl-[acp] + NADPH + H+ (R04533, EC 1.1.1.100). Catalysed by 3-oxoacyl-[acyl-carrier protein] reductase: QN315_04760, QN315_05625, QN315_05685, QN315_06775, QN315_09220, QN315_09225, QN315_17745, QN315_18095, fabG (QN315_18960).
3. (3R)-3-Hydroxybutanoyl-[acyl-carrier protein] => But-2-enoyl-[acyl-carrier protein]. (3R)-3-Hydroxybutanoyl-[acyl-carrier protein] <=> But-2-enoyl-[acyl-carrier protein] + H2O (R04428, EC 4.2.1.59). Catalysed by 3-hydroxyacyl-[acyl-carrier-protein] dehydratase: fabZ (QN315_01795).
4. But-2-enoyl-[acyl-carrier protein] => Butyryl-[acp]. Butyryl-[acp] + NAD+ <=> But-2-enoyl-[acyl-carrier protein] + NADH + H+ (R04429, EC 1.3.1.9). Catalysed by enoyl-[acyl-carrier protein] reductase I: fabI (QN315_17235); enoyl-[acyl-carrier protein] reductase II: QN315_00855. Alternatively: Butyryl-[acp] + NADP+ <=> But-2-enoyl-[acyl-carrier protein] + NADPH + H+ (R04430, EC 1.3.1.10). Catalysed by enoyl-[acyl-carrier protein] reductase I: fabI.
5. Butyryl-[acp] + Malonyl-[acyl-carrier protein] => 3-Oxohexanoyl-[acp]. Butyryl-[acp] + Malonyl-[acyl-carrier protein] <=> 3-Oxohexanoyl-[acp] + CO2 + Acyl-carrier protein (R04952, EC 2.3.1.179). Catalysed by 3-oxoacyl-[acyl-carrier-protein] synthase II: fabF.
6. 3-Oxohexanoyl-[acp] => (3R)-3-Hydroxyhexanoyl-[acyl-carrier protein]. (3R)-3-Hydroxyhexanoyl-[acyl-carrier protein] + NADP+ <=> 3-Oxohexanoyl-[acp] + NADPH + H+ (R04953, EC 1.1.1.100). Catalysed by 3-oxoacyl-[acyl-carrier protein] reductase: QN315_04760, QN315_05625, QN315_05685, QN315_06775, QN315_09220, QN315_09225, QN315_17745, QN315_18095, fabG.
7. (3R)-3-Hydroxyhexanoyl-[acyl-carrier protein] => trans-Hex-2-enoyl-[acp]. (3R)-3-Hydroxyhexanoyl-[acyl-carrier protein] <=> trans-Hex-2-enoyl-[acp] + H2O (R04954, EC 4.2.1.59). Catalysed by 3-hydroxyacyl-[acyl-carrier-protein] dehydratase: fabZ.
8. trans-Hex-2-enoyl-[acp] => Hexanoyl-[acp]. Hexanoyl-[acp] + NAD+ <=> trans-Hex-2-enoyl-[acp] + NADH + H+ (R04955, EC 1.3.1.9). Catalysed by enoyl-[acyl-carrier protein] reductase I: fabI; enoyl-[acyl-carrier protein] reductase II: QN315_00855. Alternatively: Hexanoyl-[acp] + NADP+ <=> trans-Hex-2-enoyl-[acp] + NADPH + H+ (R04956, EC 1.3.1.10). Catalysed by enoyl-[acyl-carrier protein] reductase I: fabI.
9. Hexanoyl-[acp] + Malonyl-[acyl-carrier protein] => 3-Oxooctanoyl-[acp]. Hexanoyl-[acp] + Malonyl-[acyl-carrier protein] <=> 3-Oxooctanoyl-[acp] + CO2 + Acyl-carrier protein (R04957, EC 2.3.1.179). Catalysed by 3-oxoacyl-[acyl-carrier-protein] synthase II: fabF.
10. 3-Oxooctanoyl-[acp] => (3R)-3-Hydroxyoctanoyl-[acyl-carrier protein]. (3R)-3-Hydroxyoctanoyl-[acyl-carrier protein] + NADP+ <=> 3-Oxooctanoyl-[acp] + NADPH + H+ (R04536, EC 1.1.1.100). Catalysed by 3-oxoacyl-[acyl-carrier protein] reductase: QN315_04760, QN315_05625, QN315_05685, QN315_06775, QN315_09220, QN315_09225, QN315_17745, QN315_18095, fabG.
11. (3R)-3-Hydroxyoctanoyl-[acyl-carrier protein] => trans-Oct-2-enoyl-[acp]. (3R)-3-Hydroxyoctanoyl-[acyl-carrier protein] <=> trans-Oct-2-enoyl-[acp] + H2O (R04537, EC 4.2.1.59). Catalysed by 3-hydroxyacyl-[acyl-carrier-protein] dehydratase: fabZ.
12. trans-Oct-2-enoyl-[acp] => Octanoyl-[acp]. Octanoyl-[acp] + NAD+ <=> trans-Oct-2-enoyl-[acp] + NADH + H+ (R04958, EC 1.3.1.9). Catalysed by enoyl-[acyl-carrier protein] reductase I: fabI; enoyl-[acyl-carrier protein] reductase II: QN315_00855. Alternatively: Octanoyl-[acp] + NADP+ <=> trans-Oct-2-enoyl-[acp] + NADPH + H+ (R04959, EC 1.3.1.10). Catalysed by enoyl-[acyl-carrier protein] reductase I: fabI.
13. Octanoyl-[acp] + Malonyl-[acyl-carrier protein] => 3-Oxodecanoyl-[acp]. Octanoyl-[acp] + Malonyl-[acyl-carrier protein] <=> 3-Oxodecanoyl-[acp] + CO2 + Acyl-carrier protein (R04960, EC 2.3.1.179). Catalysed by 3-oxoacyl-[acyl-carrier-protein] synthase II: fabF.
14. 3-Oxodecanoyl-[acp] => (3R)-3-Hydroxydecanoyl-[acyl-carrier protein]. (3R)-3-Hydroxydecanoyl-[acyl-carrier protein] + NADP+ <=> 3-Oxodecanoyl-[acp] + NADPH (R04534, EC 1.1.1.100). Catalysed by 3-oxoacyl-[acyl-carrier protein] reductase: QN315_04760, QN315_05625, QN315_05685, QN315_06775, QN315_09220, QN315_09225, QN315_17745, QN315_18095, fabG.
15. (3R)-3-Hydroxydecanoyl-[acyl-carrier protein] => trans-Dec-2-enoyl-[acp]. (3R)-3-Hydroxydecanoyl-[acyl-carrier protein] <=> trans-Dec-2-enoyl-[acp] + H2O (R04535, EC 4.2.1.59). Catalysed by 3-hydroxyacyl-[acyl-carrier-protein] dehydratase: fabZ.
16. trans-Dec-2-enoyl-[acp] => Decanoyl-[acp]. Decanoyl-[acp] + NAD+ <=> trans-Dec-2-enoyl-[acp] + NADH + H+ (R04961, EC 1.3.1.9). Catalysed by enoyl-[acyl-carrier protein] reductase I: fabI; enoyl-[acyl-carrier protein] reductase II: QN315_00855. Alternatively: Decanoyl-[acp] + NADP+ <=> trans-Dec-2-enoyl-[acp] + NADPH + H+ (R04962, EC 1.3.1.10). Catalysed by enoyl-[acyl-carrier protein] reductase I: fabI.
17. Decanoyl-[acp] + Malonyl-[acyl-carrier protein] => 3-Oxododecanoyl-[acp]. Decanoyl-[acp] + Malonyl-[acyl-carrier protein] <=> 3-Oxododecanoyl-[acp] + CO2 + Acyl-carrier protein (R04963, EC 2.3.1.179). Catalysed by 3-oxoacyl-[acyl-carrier-protein] synthase II: fabF.
18. 3-Oxododecanoyl-[acp] => (3R)-3-Hydroxydodecanoyl-[acyl-carrier protein]. (3R)-3-Hydroxydodecanoyl-[acyl-carrier protein] + NADP+ <=> 3-Oxododecanoyl-[acp] + NADPH + H+ (R04964, EC 1.1.1.100). Catalysed by 3-oxoacyl-[acyl-carrier protein] reductase: QN315_04760, QN315_05625, QN315_05685, QN315_06775, QN315_09220, QN315_09225, QN315_17745, QN315_18095, fabG.
19. (3R)-3-Hydroxydodecanoyl-[acyl-carrier protein] => trans-Dodec-2-enoyl-[acp]. (3R)-3-Hydroxydodecanoyl-[acyl-carrier protein] <=> trans-Dodec-2-enoyl-[acp] + H2O (R04965, EC 4.2.1.59). Catalysed by 3-hydroxyacyl-[acyl-carrier-protein] dehydratase: fabZ.
20. trans-Dodec-2-enoyl-[acp] => Dodecanoyl-[acyl-carrier protein]. Dodecanoyl-[acyl-carrier protein] + NAD+ <=> trans-Dodec-2-enoyl-[acp] + NADH + H+ (R04724, EC 1.3.1.9). Catalysed by enoyl-[acyl-carrier protein] reductase I: fabI; enoyl-[acyl-carrier protein] reductase II: QN315_00855. Alternatively: Dodecanoyl-[acyl-carrier protein] + NADP+ <=> trans-Dodec-2-enoyl-[acp] + NADPH + H+ (R04725, EC 1.3.1.10). Catalysed by enoyl-[acyl-carrier protein] reductase I: fabI.
21. Dodecanoyl-[acyl-carrier protein] + Malonyl-[acyl-carrier protein] => 3-Oxotetradecanoyl-[acp]. Dodecanoyl-[acyl-carrier protein] + Malonyl-[acyl-carrier protein] <=> 3-Oxotetradecanoyl-[acp] + CO2 + Acyl-carrier protein (R04726, EC 2.3.1.179). Catalysed by 3-oxoacyl-[acyl-carrier-protein] synthase II: fabF.
22. 3-Oxotetradecanoyl-[acp] => (3R)-3-Hydroxytetradecanoyl-[acyl-carrier protein]. (3R)-3-Hydroxytetradecanoyl-[acyl-carrier protein] + NADP+ <=> 3-Oxotetradecanoyl-[acp] + NADPH + H+ (R04566, EC 1.1.1.100). Catalysed by 3-oxoacyl-[acyl-carrier protein] reductase: QN315_04760, QN315_05625, QN315_05685, QN315_06775, QN315_09220, QN315_09225, QN315_17745, QN315_18095, fabG.
23. (3R)-3-Hydroxytetradecanoyl-[acyl-carrier protein] => trans-Tetradec-2-enoyl-[acp]. (3R)-3-Hydroxytetradecanoyl-[acyl-carrier protein] <=> trans-Tetradec-2-enoyl-[acp] + H2O (R04568, EC 4.2.1.59). Catalysed by 3-hydroxyacyl-[acyl-carrier-protein] dehydratase: fabZ.
24. trans-Tetradec-2-enoyl-[acp] => Tetradecanoyl-[acp]. Tetradecanoyl-[acp] + NAD+ <=> trans-Tetradec-2-enoyl-[acp] + NADH + H+ (R04966, EC 1.3.1.9). Catalysed by enoyl-[acyl-carrier protein] reductase I: fabI; enoyl-[acyl-carrier protein] reductase II: QN315_00855. Alternatively: Tetradecanoyl-[acp] + NADP+ <=> trans-Tetradec-2-enoyl-[acp] + NADPH + H+ (R04967, EC 1.3.1.10). Catalysed by enoyl-[acyl-carrier protein] reductase I: fabI.
25. Tetradecanoyl-[acp] + Malonyl-[acyl-carrier protein] => 3-Oxohexadecanoyl-[acp]. Tetradecanoyl-[acp] + Malonyl-[acyl-carrier protein] <=> 3-Oxohexadecanoyl-[acp] + CO2 + Acyl-carrier protein (R04968, EC 2.3.1.179). Catalysed by 3-oxoacyl-[acyl-carrier-protein] synthase II: fabF.
26. 3-Oxohexadecanoyl-[acp] => (3R)-3-Hydroxypalmitoyl-[acyl-carrier protein]. (3R)-3-Hydroxypalmitoyl-[acyl-carrier protein] + NADP+ <=> 3-Oxohexadecanoyl-[acp] + NADPH + H+ (R04543, EC 1.1.1.100). Catalysed by 3-oxoacyl-[acyl-carrier protein] reductase: QN315_04760, QN315_05625, QN315_05685, QN315_06775, QN315_09220, QN315_09225, QN315_17745, QN315_18095, fabG.
27. (3R)-3-Hydroxypalmitoyl-[acyl-carrier protein] => trans-Hexadec-2-enoyl-[acp]. (3R)-3-Hydroxypalmitoyl-[acyl-carrier protein] <=> trans-Hexadec-2-enoyl-[acp] + H2O (R04544, EC 4.2.1.59). Catalysed by 3-hydroxyacyl-[acyl-carrier-protein] dehydratase: fabZ.
28. trans-Hexadec-2-enoyl-[acp] => Hexadecanoyl-[acp]. Hexadecanoyl-[acp] + NAD+ <=> trans-Hexadec-2-enoyl-[acp] + NADH + H+ (R04969, EC 1.3.1.9). Catalysed by enoyl-[acyl-carrier protein] reductase I: fabI; enoyl-[acyl-carrier protein] reductase II: QN315_00855. Alternatively: Hexadecanoyl-[acp] + NADP+ <=> trans-Hexadec-2-enoyl-[acp] + NADPH + H+ (R04970, EC 1.3.1.10). Catalysed by enoyl-[acyl-carrier protein] reductase I: fabI.

[Reaction sequence 2 (genes listed for only part of it)]
1. Acetyl-CoA => Malonyl-CoA. ATP + Acetyl-CoA + HCO3- <=> ADP + Orthophosphate + Malonyl-CoA (R00742, EC 6.4.1.2). Catalysed by acetyl-CoA carboxylase, biotin carboxylase subunit: accC (QN315_09335), accC (QN315_10510), accC (QN315_13120), accC (QN315_13615); acetyl-CoA carboxylase carboxyl transferase subunit alpha: QN315_01980; acetyl-CoA carboxylase carboxyl transferase subunit beta: accD (QN315_10990); acetyl-CoA carboxylase biotin carboxyl carrier protein: QN315_09330, QN315_09340, QN315_10505, QN315_13115, QN315_13125, QN315_13610.
2. Malonyl-CoA => Malonyl-[acyl-carrier protein]. Malonyl-CoA + Acyl-carrier protein <=> CoA + Malonyl-[acyl-carrier protein] (R01626, EC 2.3.1.39). Catalysed by [acyl-carrier-protein] S-malonyltransferase: fabD (QN315_18955).
3. From the substrate of step 1: Acetyl-CoA => Acetyl-[acyl-carrier protein]. Reaction R01624. No gene is listed for this step.
4. Acetyl-[acyl-carrier protein] + Malonyl-[acyl-carrier protein] => Acetoacetyl-[acp]. Reaction R04355 (fabF), as in step 1 of reaction sequence 1.
- Alternative to steps 3-4: Acetyl-CoA + Malonyl-[acyl-carrier protein] => Acetoacetyl-[acp]. Acetyl-CoA + Malonyl-[acyl-carrier protein] <=> Acetoacetyl-[acp] + CoA + CO2 (R10707, EC 2.3.1.180). Catalysed by 3-oxoacyl-[acyl-carrier-protein] synthase III: QN315_18410.

[Further reactions]
- (S)-3-Hydroxyhexadecanoyl-CoA <=> 3-Oxopalmitoyl-CoA. (S)-3-Hydroxyhexadecanoyl-CoA + NAD+ <=> 3-Oxopalmitoyl-CoA + NADH + H+ (R04737, EC 1.1.1.35). Catalysed by 3-hydroxyacyl-CoA dehydrogenase: QN315_04195.
- 3-Oxopalmitoyl-CoA <=> Tetradecanoyl-CoA + Acetyl-CoA. Tetradecanoyl-CoA + Acetyl-CoA <=> CoA + 3-Oxopalmitoyl-CoA (R03991, EC 2.3.1.16). Catalysed by acetyl-CoA acyltransferase: QN315_04200.
- (S)-3-Hydroxytetradecanoyl-CoA <=> 3-Oxotetradecanoyl-CoA. (S)-3-Hydroxytetradecanoyl-CoA + NAD+ <=> 3-Oxotetradecanoyl-CoA + NADH (R04739, EC 1.1.1.35). Catalysed by 3-hydroxyacyl-CoA dehydrogenase: QN315_04195.
- 3-Oxotetradecanoyl-CoA <=> Lauroyl-CoA + Acetyl-CoA. Lauroyl-CoA + Acetyl-CoA <=> CoA + 3-Oxotetradecanoyl-CoA (R03858, EC 2.3.1.16). Catalysed by acetyl-CoA acyltransferase: QN315_04200.
- (S)-3-Hydroxydodecanoyl-CoA <=> 3-Oxododecanoyl-CoA. (S)-3-Hydroxydodecanoyl-CoA + NAD+ <=> 3-Oxododecanoyl-CoA + NADH + H+ (R04741, EC 1.1.1.35). Catalysed by 3-hydroxyacyl-CoA dehydrogenase: QN315_04195.
- 3-Oxododecanoyl-CoA <=> Decanoyl-CoA + Acetyl-CoA. Decanoyl-CoA + Acetyl-CoA <=> CoA + 3-Oxododecanoyl-CoA (R04742, EC 2.3.1.16). Catalysed by acetyl-CoA acyltransferase: QN315_04200.
- (S)-Hydroxydecanoyl-CoA <=> 3-Oxodecanoyl-CoA. (S)-Hydroxydecanoyl-CoA + NAD+ <=> 3-Oxodecanoyl-CoA + NADH + H+ (R04743, EC 1.1.1.35). Catalysed by 3-hydroxyacyl-CoA dehydrogenase: QN315_04195.
- 3-Oxodecanoyl-CoA <=> Octanoyl-CoA + Acetyl-CoA. Octanoyl-CoA + Acetyl-CoA <=> CoA + 3-Oxodecanoyl-CoA (R03778, EC 2.3.1.16). Catalysed by acetyl-CoA acyltransferase: QN315_04200.
- (S)-3-Hydroxyoctanoyl-CoA <=> 3-Oxooctanoyl-CoA. (S)-3-Hydroxyoctanoyl-CoA + NAD+ <=> 3-Oxooctanoyl-CoA + NADH + H+ (R04745, EC 1.1.1.35). Catalysed by 3-hydroxyacyl-CoA dehydrogenase: QN315_04195.
- 3-Oxooctanoyl-CoA <=> Hexanoyl-CoA + Acetyl-CoA. Hexanoyl-CoA + Acetyl-CoA <=> CoA + 3-Oxooctanoyl-CoA (R04747, EC 2.3.1.16). Catalysed by acetyl-CoA acyltransferase: QN315_04200.
- (S)-Hydroxyhexanoyl-CoA <=> 3-Oxohexanoyl-CoA. (S)-Hydroxyhexanoyl-CoA + NAD+ <=> 3-Oxohexanoyl-CoA + NADH + H+ (R04748, EC 1.1.1.35). Catalysed by 3-hydroxyacyl-CoA dehydrogenase: QN315_04195.
- 3-Oxohexanoyl-CoA <=> Butanoyl-CoA + Acetyl-CoA. Acetyl-CoA + Butanoyl-CoA <=> CoA + 3-Oxohexanoyl-CoA (R01177, EC 2.3.1.16, 2.3.1.9). Catalysed by acetyl-CoA C-acetyltransferase: QN315_12845; acetyl-CoA acyltransferase: QN315_04200.
- (S)-3-Hydroxybutanoyl-CoA <=> Acetoacetyl-CoA. (S)-3-Hydroxybutanoyl-CoA + NAD+ <=> Acetoacetyl-CoA + NADH + H+ (R01975, EC 1.1.1.35). Catalysed by 3-hydroxyacyl-CoA dehydrogenase: QN315_04195.
- Acetoacetyl-CoA <=> Acetyl-CoA. 2 Acetyl-CoA <=> CoA + Acetoacetyl-CoA (R00238, EC 2.3.1.16, 2.3.1.9). Catalysed by acetyl-CoA C-acetyltransferase: QN315_12845; acetyl-CoA acyltransferase: QN315_04200.
- Hexadecanoic acid => Palmitoyl-CoA. ATP + Hexadecanoic acid + CoA <=> AMP + Palmitoyl-CoA + Diphosphate (R01280, EC 6.2.1.3). Catalysed by long-chain-fatty-acid---CoA ligase: QN315_04210.
- Hexadecanoyl-[acp] => 3-Oxostearoyl-[acp]. Hexadecanoyl-[acp] + Malonyl-[acyl-carrier protein] <=> 3-Oxostearoyl-[acp] + Acyl-carrier protein + CO2 (R07762, EC 2.3.1.179). Catalysed by 3-oxoacyl-[acyl-carrier-protein] synthase II: fabF.
- 3-Oxostearoyl-[acp] => (3R)-3-Hydroxyoctadecanoyl-[acyl-carrier protein]. 3-Oxostearoyl-[acp] + NADPH + H+ <=> (3R)-3-Hydroxyoctadecanoyl-[acyl-carrier protein] + NADP+ (R07763, EC 1.1.1.100). Catalysed by 3-oxoacyl-[acyl-carrier protein] reductase: QN315_04760, QN315_05625, QN315_05685, QN315_06775, QN315_09220, QN315_09225, QN315_17745, QN315_18095, fabG.
- (3R)-3-Hydroxyoctadecanoyl-[acyl-carrier protein] => (2E)-Octadecenoyl-[acp]. (3R)-3-Hydroxyoctadecanoyl-[acyl-carrier protein] <=> (2E)-Octadecenoyl-[acp] + H2O (R07764, EC 2.3.1.-, 4.2.1.-). Catalysed by 3-hydroxyacyl-[acyl-carrier-protein] dehydratase: fabZ.
- (2E)-Octadecenoyl-[acp] => Octadecanoyl-[acyl-carrier protein]. (2E)-Octadecenoyl-[acp] + NADH + H+ <=> Octadecanoyl-[acyl-carrier protein] + NAD+ (R07765, EC 1.3.1.9). Catalysed by enoyl-[acyl-carrier protein] reductase I: fabI; enoyl-[acyl-carrier protein] reductase II: QN315_00855.

The pathway described above: Fatty acid metabolism - Nguyenibacter sp. L1
KEGG pathway ngu01212
Class: Pathway map

[Modules complete in this genome]
- beta-Oxidation, acyl-CoA synthesis (M00086)
- Fatty acid biosynthesis, initiation (M00082)
- Fatty acid biosynthesis, elongation (M00083)
